UDP-N-acetyl-D-glucosamine biosynthesis II in an organism or community that the file does not name
Subsystem of output_pathwaytools_HS (PaulineGHG/aucomana), a genome-scale metabolic model of an organism or community that the file does not name. It holds 4 reactions and 4 genes.

reaction | equation | compartment | EC | gene rule | PMID
GLUCOKIN-RXN: glucokinase | D-glucopyranose + ATP -> D-glucopyranose 6-phosphate + ADP + H+ | cytosol | - | CP000802_1_2514 | -
PGLUCISOM-RXN: glucose-6-phosphate isomerase | D-glucopyranose 6-phosphate <-> β-D-fructofuranose 6-phosphate | cytosol | - | CP000802_1_4264 | -
L-GLN-FRUCT-6-P-AMINOTRANS-RXN: glutamine-fructose-6-phosphate transaminase (isomerizing) | L-glutamine + β-D-fructofuranose 6-phosphate <-> D-glucosamine 6-phosphate + L-glutamate | cytosol | - | CP000802_1_3944 | -
NAG1P-URIDYLTRANS-RXN: UDP-N-acetylglucosamine diphosphorylase/glucosamine-1-phosphate N-acetyltransferase | UTP + H+ + N-acetyl-α-D-glucosamine 1-phosphate -> UDP-N-acetyl-α-D-glucosamine + diphosphate | cytosol | - | CP000802_1_3945 | -

Genes: CP000802_1_2514, CP000802_1_3944, CP000802_1_3945, CP000802_1_4264